Citrate cycle (TCA cycle) - Yersinia pestis Pestoides F (biovar Antiqua)
KEGG pathway ypp00020
Organism: Yersinia pestis Pestoides F (biovar Antiqua) (Prokaryotes > Bacteria > Enterobacteria > Yersinia)
Genes are placed on KEGG's reference pathway by orthology. The organism may not use every step.
Class: Metabolism > Carbohydrate metabolism

The citrate cycle (TCA cycle, Krebs cycle) is an important aerobic pathway for the final steps of the oxidation of carbohydrates and fatty acids. The cycle starts with acetyl-CoA, the activated form of acetate, derived from glycolysis and pyruvate oxidation for carbohydrates and from beta oxidation of fatty acids. The two-carbon acetyl group in acetyl-CoA is transferred to the four-carbon compound of oxaloacetate to form the six-carbon compound of citrate. In a series of reactions two carbons in citrate are oxidized to CO2 and the reaction pathway supplies NADH for use in the oxidative phosphorylation and other metabolic processes. The pathway also supplies important precursor metabolites including 2-oxoglutarate. At the end of the cycle the remaining four-carbon part is transformed back to oxaloacetate. According to the genome sequence data, many organisms seem to lack genes for the full cycle, but contain genes for specific segments.

Citrate cycle (TCA cycle, Krebs cycle) (module M00009, complete in this genome):
(1) Acetyl-CoA + Oxaloacetate <=> Citrate. Citrate + CoA <=> Acetyl-CoA + H2O + Oxaloacetate (R00351, EC 2.3.3.1). Catalysed by citrate synthase: YPDSF_2589.
(2) Citrate <=> Isocitrate. Citrate <=> cis-Aconitate + H2O (R01325, EC 4.2.1.3). Catalysed by aconitate hydratase 2 / 2-methylisocitrate dehydratase: YPDSF_2940; aconitate hydratase A / 2-methylisocitrate dehydratase: YPDSF_0913. Then: Isocitrate <=> cis-Aconitate + H2O (R01900, EC 4.2.1.3). Catalysed by aconitate hydratase 2 / 2-methylisocitrate dehydratase: YPDSF_2940; aconitate hydratase A / 2-methylisocitrate dehydratase: YPDSF_0913. Alternatively: Citrate <=> Isocitrate (R01324, EC 4.2.1.3). Catalysed by aconitate hydratase 2 / 2-methylisocitrate dehydratase: YPDSF_2940; aconitate hydratase A / 2-methylisocitrate dehydratase: YPDSF_0913.
(3) Isocitrate => 2-Oxoglutarate. Isocitrate + NADP+ <=> Oxalosuccinate + NADPH + H+ (R01899, EC 1.1.1.42). Catalysed by isocitrate dehydrogenase: YPDSF_1807. Then: Oxalosuccinate <=> 2-Oxoglutarate + CO2 (R00268, EC 1.1.1.42). Catalysed by isocitrate dehydrogenase: YPDSF_1807. Alternatively: Isocitrate + NADP+ <=> 2-Oxoglutarate + CO2 + NADPH + H+ (R00267, EC 1.1.1.42). Catalysed by isocitrate dehydrogenase: YPDSF_1807.
(4) 2-Oxoglutarate + Enzyme N6-(lipoyl)lysine => [Dihydrolipoyllysine-residue succinyltransferase] S-succinyldihydrolipoyllysine. 2-Oxoglutarate + Thiamin diphosphate <=> 3-Carboxy-1-hydroxypropyl-ThPP + CO2 (R00621, EC 1.2.4.2). Catalysed by 2-oxoglutarate dehydrogenase E1 component: YPDSF_2584. Then: 3-Carboxy-1-hydroxypropyl-ThPP + Enzyme N6-(lipoyl)lysine <=> [Dihydrolipoyllysine-residue succinyltransferase] S-succinyldihydrolipoyllysine + Thiamin diphosphate (R03316, EC 1.2.4.2). Catalysed by 2-oxoglutarate dehydrogenase E1 component: YPDSF_2584. Alternatively: 2-Oxoglutarate + Enzyme N6-(lipoyl)lysine <=> [Dihydrolipoyllysine-residue succinyltransferase] S-succinyldihydrolipoyllysine + CO2 (R01700, EC 1.2.4.2). Catalysed by 2-oxoglutarate dehydrogenase E1 component: YPDSF_2584.
(5) [Dihydrolipoyllysine-residue succinyltransferase] S-succinyldihydrolipoyllysine <=> Succinyl-CoA + Enzyme N6-(dihydrolipoyl)lysine. Succinyl-CoA + Enzyme N6-(dihydrolipoyl)lysine <=> CoA + [Dihydrolipoyllysine-residue succinyltransferase] S-succinyldihydrolipoyllysine (R02570, EC 2.3.1.61). Catalysed by 2-oxoglutarate dehydrogenase E2 component (dihydrolipoamide succinyltransferase): YPDSF_2583.
(6) Enzyme N6-(dihydrolipoyl)lysine <=> Enzyme N6-(lipoyl)lysine. Enzyme N6-(dihydrolipoyl)lysine + NAD+ <=> Enzyme N6-(lipoyl)lysine + NADH + H+ (R07618, EC 1.8.1.4). Catalysed by dihydrolipoyl dehydrogenase: YPDSF_2938, YPDSF_3529.
(7) Succinyl-CoA <=> Succinate. ATP + Succinate + CoA <=> ADP + Orthophosphate + Succinyl-CoA (R00405, EC 6.2.1.5). Catalysed by succinyl-CoA synthetase alpha subunit: YPDSF_2581; succinyl-CoA synthetase beta subunit: YPDSF_2582.
(8) Succinate <=> Fumarate. Quinone + Succinate <=> Hydroquinone + Fumarate (R02164, EC 1.3.5.1). Catalysed by succinate dehydrogenase flavoprotein subunit: YPDSF_2586; succinate dehydrogenase iron-sulfur subunit: YPDSF_2585; succinate dehydrogenase cytochrome b subunit: YPDSF_2588; succinate dehydrogenase membrane anchor subunit: YPDSF_2587; succinate dehydrogenase flavoprotein subunit: YPDSF_3614; succinate dehydrogenase iron-sulfur subunit: YPDSF_3615; succinate dehydrogenase subunit C: YPDSF_3616; succinate dehydrogenase subunit D: YPDSF_3617.
(9) Fumarate <=> (S)-Malate. (S)-Malate <=> Fumarate + H2O (R01082, EC 4.2.1.2). Catalysed by fumarate hydratase, class I: YPDSF_3026; fumarate hydratase, class II: YPDSF_0869.
(10) (S)-Malate <=> Oxaloacetate. (S)-Malate + NAD+ <=> Oxaloacetate + NADH + H+ (R00342, EC 1.1.1.37). Catalysed by malate dehydrogenase: YPDSF_3565.

Pyruvate oxidation, pyruvate => acetyl-CoA (module M00307, complete in this genome):
(1) Pyruvate + Thiamin diphosphate => 2-(alpha-Hydroxyethyl)thiamine diphosphate. Pyruvate + Thiamin diphosphate <=> 2-(alpha-Hydroxyethyl)thiamine diphosphate + CO2 (R00014, EC 1.2.4.1). Catalysed by pyruvate dehydrogenase E1 component: YPDSF_2935.
(2) 2-(alpha-Hydroxyethyl)thiamine diphosphate + Enzyme N6-(lipoyl)lysine <=> [Dihydrolipoyllysine-residue acetyltransferase] S-acetyldihydrolipoyllysine + Thiamin diphosphate (R03270, EC 1.2.4.1). Catalysed by pyruvate dehydrogenase E1 component: YPDSF_2935.
(3) [Dihydrolipoyllysine-residue acetyltransferase] S-acetyldihydrolipoyllysine <=> Acetyl-CoA + Enzyme N6-(dihydrolipoyl)lysine. Acetyl-CoA + Enzyme N6-(dihydrolipoyl)lysine <=> CoA + [Dihydrolipoyllysine-residue acetyltransferase] S-acetyldihydrolipoyllysine (R02569, EC 2.3.1.12). Catalysed by pyruvate dehydrogenase E2 component (dihydrolipoyllysine-residue acetyltransferase): YPDSF_2936.
- Alternative to steps 1-3: Pyruvate => Acetyl-CoA. Pyruvate + CoA + NAD+ <=> Acetyl-CoA + CO2 + NADH + H+ (R00209, EC 1.2.1.104). Catalysed by pyruvate dehydrogenase E1 component: YPDSF_2935; dihydrolipoyl dehydrogenase: YPDSF_2938, YPDSF_3529; pyruvate dehydrogenase E2 component (dihydrolipoyllysine-residue acetyltransferase): YPDSF_2936. Alternatively: 2 Reduced ferredoxin + Acetyl-CoA + CO2 + 2 H+ <=> 2 Oxidized ferredoxin + Pyruvate + CoA (R01196, EC 1.2.7.1). Catalysed by pyruvate-ferredoxin/flavodoxin oxidoreductase: YPDSF_0812. Alternatively: Pyruvate + CoA + Oxidized flavodoxin <=> Acetyl-CoA + CO2 + Reduced flavodoxin (R10866, EC 1.2.8.1). Catalysed by pyruvate-ferredoxin/flavodoxin oxidoreductase: YPDSF_0812.
(4) Enzyme N6-(dihydrolipoyl)lysine <=> Enzyme N6-(lipoyl)lysine. Reaction R07618 (YPDSF_2938, YPDSF_3529), as in step 6 of module M00009.

Further reactions:
- Oxaloacetate => Phosphoenolpyruvate. ATP + Oxaloacetate <=> ADP + Phosphoenolpyruvate + CO2 (R00341, EC 4.1.1.49). Catalysed by phosphoenolpyruvate carboxykinase (ATP): YPDSF_0065.

Modules complete in this genome:
- Citrate cycle, first carbon oxidation, oxaloacetate => 2-oxoglutarate (M00010)
- Citrate cycle, second carbon oxidation, 2-oxoglutarate => oxaloacetate (M00011)
- Gluconeogenesis, oxaloacetate => fructose-6P (M00003)
- Citrate cycle (TCA cycle, Krebs cycle) (M00009)
- Pyruvate oxidation, pyruvate => acetyl-CoA (M00307)
